Cardiolipin Biosynthesis CL(18:1(9Z)/20:5(5Z,8Z,11Z,14Z,17Z)/18:0/18:1(9Z)) (SMP0293200)

Organism: Mus musculus
Category: Metabolite Pathway / Metabolic

Description
Cardiolipin (CL) is an important component of the inner mitochondrial membrane where it constitutes about 20% of the total lipid composition. It is essential for the optimal function of numerous enzymes that are involved in mitochondrial energy metabolism (Wikipedia). Cardiolipin biosynthesis occurs mainly in the mitochondria, but there also exists an alternative synthesis route for CDP-diacylglycerol that takes place in the endoplasmic reticulum. This second route may supplement this pathway. All membrane-localized enzymes are coloured dark green in the image. First, dihydroxyacetone phosphate (or glycerone phosphate) from glycolysis is used by the cytosolic enzyme glycerol-3-phosphate dehydrogenase [NAD(+)] to synthesize sn-glycerol 3-phosphate. Second, the mitochondrial outer membrane enzyme glycerol-3-phosphate acyltransferase esterifies an acyl-group to the sn-1 position of sn-glycerol 3-phosphate to form 1-acyl-sn-glycerol 3-phosphate (lysophosphatidic acid or LPA). Third, the enzyme 1-acyl-sn-glycerol-3-phosphate acyltransferase converts LPA into phosphatidic acid (PA or 1,2-diacyl-sn-glycerol 3-phosphate) by esterifying an acyl-group to the sn-2 position of the glycerol backbone. PA is then transferred to the inner mitochondrial membrane to continue cardiolipin synthesis. Fourth, magnesium-dependent phosphatidate cytidylyltransferase catalyzes the conversion of PA into CDP-diacylglycerol. Fifth, CDP-diacylglycerol--glycerol-3-phosphate 3-phosphatidyltransferase synthesizes phosphatidylglycerophosphate (PGP). Sixth, phosphatidylglycerophosphatase and protein-tyrosine phosphatase dephosphorylates PGP to form phosphatidylglycerol (PG). Last, cardiolipin synthase catalyzes the synthesis of cardiolipin by transferring a phosphatidyl group from a second CDP-diacylglycerol to PG. It requires a divalent metal cation cofactor.

Proteins
Glycerol-3-phosphate dehydrogenase [NAD(+)], cytoplasmic (Gpd1, P13707); Glycerol-3-phosphate dehydrogenase [NAD(+)], cytoplasmic (Gpd1, Q5DTS5); 1-Acyl-sn-glycerol-3-phosphate acyltransferase epsilon (Agpat5, Q9D1E8); 1-acyl-sn-glycerol-3-phosphate acyltransferase epsilon (Agpat5, Q8CGN6); Phosphatidate cytidylyltransferase 2 (Cds2, Q99L43); Phosphatidate cytidylyltransferase 2 (Cds2, Q6NSU1); CDP-diacylglycerol--glycerol-3-phosphate 3-phosphatidyltransferase, mitochondrial (Pgs1, Q8BHF7); CDP-diacylglycerol--glycerol-3-phosphate 3-phosphatidyltransferase, mitochondrial (Pgs1, Q8R4R7); Phosphatidylglycerophosphatase and protein-tyrosine phosphatase 1 (Ptpmt1, Q66GT5); Phosphatidylglycerophosphatase and protein-tyrosine phosphatase 1 (Ptpmt1, Q9D622); Glycerol-3-phosphate acyltransferase; Cardiolipin synthase

Genes in the diagram
Gpam, Crls1

Metabolites
CDP-DG(18:0/18:1(9Z)); CDP-DG(18:1(9Z)/20:5(5Z,8Z,11Z,14Z,17Z)); Coenzyme A; Cytidine monophosphate; Cytidine triphosphate; Dihydroxyacetone phosphate; Eicosapentaenoyl-CoA; Glycerol 3-phosphate; Hydrogen Ion; LysoPA(18:1(9Z)/0:0); NAD; NADH; Oleoyl-CoA; PA(18:1(9Z)/20:5(5Z,8Z,11Z,14Z,17Z)); PG(16:0/16:0); PGP(18:1(9Z)/20:5(5Z,8Z,11Z,14Z,17Z)); Phosphate; Pyrophosphate; Water

Reactions among these elements
1. Dihydroxyacetone phosphate + NADH => Glycerol 3-phosphate + NAD; enzyme: Glycerol-3-phosphate dehydrogenase [NAD(+)], cytoplasmic (Gpd1)
2. CDP-DG(18:1(9Z)/20:5(5Z,8Z,11Z,14Z,17Z)) + Glycerol 3-phosphate => PGP(18:1(9Z)/20:5(5Z,8Z,11Z,14Z,17Z)) + Cytidine monophosphate; enzyme: CDP-diacylglycerol--glycerol-3-phosphate 3-phosphatidyltransferase, mitochondrial
3. Oleoyl-CoA + Glycerol 3-phosphate => Coenzyme A + LysoPA(18:1(9Z)/0:0); enzyme: Glycerol-3-phosphate acyltransferase (Gpam), glycerol-3-phosphate acyltransferase
4. LysoPA(18:1(9Z)/0:0) + Eicosapentaenoyl-CoA => Coenzyme A + PA(18:1(9Z)/20:5(5Z,8Z,11Z,14Z,17Z)); enzyme: 1-Acyl-sn-glycerol-3-phosphate acyltransferase epsilon

References
PMID 3027100, PMID 3755721, PMID 3015943, PMID 1721057, PMID 16682971, PMID 16141072